GCA_000011065.1 (dienerlab/2026_strain_course): PWY-8425
Organism: an organism or community that the file does not name
9 reactions and 2 genes.

- NADP + (R)-3-Hydroxyacyl-CoA <-> H+ + NADPH + 3-Oxoacyl-CoA in the cytosol. (3R)-3-Hydroxyacyl-CoA:NADP+ oxidoreductase (EC 1.1.1.36), encoded by AE015928_1_2122.
- NAD + M_3_Hydroxybutyryl_CoA <-> 2 H+ + NADH + Acetoacetyl-CoA in the cytosol. 3_Hydroxybutyryl_CoA_reductase (EC 1.1.1.36), encoded by AE015928_1_2122 or AE015928_1_3873.
- H+ + NADPH + Acetoacetyl-CoA -> NADP + (R)-3-Hydroxybutanoyl-CoA in the cytosol. (R)-3-Hydroxybutanoyl-CoA:NADP+ oxidoreductase (EC 1.1.1.36), encoded by AE015928_1_2122 or AE015928_1_3873.
- 2 H+ + NADPH + Acetoacetyl-CoA -> NADP + 3-Hydroxybutanoyl-CoA in the cytosol. (S)-3-Hydroxybutanoyl-CoA:NADP+ oxidoreductase (EC 1.1.1.36), encoded by AE015928_1_2122 or AE015928_1_3873.
- H+ + NADPH + 3-Oxodecanoyl-CoA <-> NADP + (R)-Hydroxydecanoyl-CoA in the cytosol. (3R)-3-Hydroxyacyl-CoA:NADP+ oxidoreductase (EC 1.1.1.36), encoded by AE015928_1_2122 or AE015928_1_3873.
- H+ + NADPH + 3-Oxododecanoyl-CoA <-> NADP + (R)-3-Hydroxydodecanoyl-CoA in the cytosol. (R)-Hydroxyacyl-CoA:NADP oxidoreductase (EC 1.1.1.36), encoded by AE015928_1_2122 or AE015928_1_3873.
- H+ + NADPH + 3-Oxotetradecanoyl-CoA <-> NADP + (R)-3-hydroxytetradecanoyl-coa in the cytosol. (3R)-3-Hydroxyacyl-CoA:NADP+ oxidoreductase (EC 1.1.1.36), encoded by AE015928_1_2122 or AE015928_1_3873.
- H+ + NADPH + 3-Oxohexanoyl-CoA <-> NADP + (R)-Hydroxyhexanoyl-CoA in the cytosol. (3R)-3-Hydroxyacyl-CoA:NADP+ oxidoreductase (EC 1.1.1.36), encoded by AE015928_1_2122 or AE015928_1_3873.
- H+ + NADPH + 3-Oxooctanoyl-CoA <-> NADP + (R)-Hydroxyoctanoyl-CoA in the cytosol. (3R)-3-Hydroxyacyl-CoA:NADP+ oxidoreductase (EC 1.1.1.36), encoded by AE015928_1_2122 or AE015928_1_3873.

Genes: AE015928_1_2122, AE015928_1_3873